Pentose and glucuronate interconversions in Lactobacillus paracasei T71499
Subsystem of AGORA2 Lactobacillus paracasei T71499, a genome-scale metabolic model of Lactobacillus paracasei T71499, version 2.01. It holds 16 reactions and 29 genes.
Reactions are grouped by the subsystem they have in other AGORA2 strains.

1. arabinose-5-phosphate isomerase, EC 5.3.1.13
   D-ribulose 5-phosphate(2-) ⇌ D-Arabinose 5-phosphate  (cytoplasm)
   Genes: LCAT71499_RS01160 or LCAT71499_RS01340

2. D-Arabinonate hydro-lyase
   D-Arabinonate ⇌ 2-Dehydro-3-deoxy-D-xylonate + Water  (cytoplasm)
   Genes: WP_003577794.1

3. L-arabinitol:NADP oxidoreductase, EC 1.1.1.21
   L-arabinitol + Nicotinamide adenine dinucleotide phosphate ⇌ L-arabinose + proton + Nicotinamide adenine dinucleotide phosphate - reduced  (cytoplasm)
   Genes: LCAT71499_RS11830

4. L-arabinose isomerase, EC 5.3.1.4
   L-arabinose ⇌ L-Ribulose  (cytoplasm)
   Genes: LCAT71499_RS12925 or WP_012490883.1

5. 2-dehydro-3-deoxygluconokinase, EC 2.7.1.178, 2.7.1.45
   2-Dehydro-3-deoxy-D-gluconate + ATP → 2-Dehydro-3-deoxy-D-gluconate 6-phosphate + ADP + proton  (cytoplasm)
   Genes: WP_003577466.1 or LCAT71499_RS01135 or WP_003581275.1 or LCAT71499_RS10405 or LCAT71499_RS12410

6. 2-deoxy-D-gluconate 3-dehydrogenase
   2-Dehydro-3-deoxy-D-gluconate + Nicotinamide adenine dinucleotide ⇌ 2,5-Diketo-3-deoxy-D-gluconate + proton + Nicotinamide adenine dinucleotide - reduced  (cytoplasm)
   Genes: WP_003577468.1 or LCAT71499_RS01335 or WP_003563502.1

7. 2-deoxy-D-gluconate 3-dehydrogenase
   2-Deoxy-D-gluconate + Nicotinamide adenine dinucleotide ⇌ 3-Dehydro-2-deoxy-D-gluconate + proton + Nicotinamide adenine dinucleotide - reduced  (cytoplasm)
   Genes: WP_003563502.1 or LCAT71499_RS01335 or WP_003577468.1

8. D ribose aldose ketose isomerase
   D-ribose ⇌ D-ribulose  (cytoplasm)
   Genes: LCAT71499_RS13310 or WP_003577288.1

9. GDP-L-galactose phosphorylase
   hydrogenphosphate + GDP-L-galactose ⇌ D-galactopyranose 1-phosphate + GDP + proton  (cytoplasm)
   Genes: WP_003590672.1

10. ATP:D-galacturonate 1-phosphotransferase
   ATP + D-Galacturonate ⇌ ADP + D-Galacturonate 1-phosphate  (cytoplasm)
   Genes: WP_003575382.1

11. L-ribulose-5-phosphate 3-epimerase
   L-Ribulose 5-phosphate ⇌ L-Xylulose 5-phosphate  (cytoplasm)
   Genes: 1051658.3.1703_38.peg

12. L-ribulose-phosphate 4-epimerase, EC 5.1.3.4
   L-Ribulose 5-phosphate ⇌ D-xylulose 5-phosphate(2-)  (cytoplasm)
   Genes: WP_003581393.1 or LCAT71499_RS01045 or WP_003589233.1 or LCAT71499_RS01000

13. Rhamnulose-1-phosphate aldolase (xylulose-1-phosphate), EC 4.1.2.19
   L-Xylulose 1-phosphate → Dihydroxyacetone phosphate + glycolaldehyde  (cytoplasm)
   Genes: LCAT71499_RS12080 or LCAT71499_RS00975

14. UDP galactose:undecaprenyl-phosphate galactose phosphotransferase
   Undecaprenyl phosphate + UDP-D-galactose(2-) ⇌ alpha-D-Galactosyl-diphosphoundecaprenol + UMP  (cytoplasm)
   Genes: LCAT71499_RS02760 or WP_003591717.1

15. UDPglucoseNAD+ oxidoreductase, EC 1.1.1.22
   Water + 2 Nicotinamide adenine dinucleotide + UDPglucose ⇌ 3 proton + 2 Nicotinamide adenine dinucleotide - reduced + UDP-D-glucuronate  (cytoplasm)

16. xylose isomerase, EC 5.3.1.5
   aldehydo-D-xylose ⇌ D-xylulose  (cytoplasm)
   Genes: WP_003566494.1 or LCAT71499_RS08425

Genes: LCAT71499_RS01160, LCAT71499_RS01340, WP_003577794.1, LCAT71499_RS11830, LCAT71499_RS12925, WP_012490883.1, WP_003577466.1, LCAT71499_RS01135, WP_003581275.1, LCAT71499_RS10405, LCAT71499_RS12410, WP_003577468.1, LCAT71499_RS01335, WP_003563502.1, LCAT71499_RS13310, WP_003577288.1, WP_003590672.1, WP_003575382.1, 1051658.3.1703_38.peg, WP_003581393.1, LCAT71499_RS01045, WP_003589233.1, LCAT71499_RS01000, LCAT71499_RS12080, LCAT71499_RS00975, LCAT71499_RS02760, WP_003591717.1, WP_003566494.1, LCAT71499_RS08425